A KEGG organism pathway
Organism: Escherichia coli O104:H4 2011C-3493 (EAEC) (Prokaryotes > Bacteria > Enterobacteria > Escherichia)
Derived from the reference map by orthology, which does not show that the pathway is active here.

## Interactions and regulation (reference wiring, genes placed by orthology)
O3K_03815 [qseC] activates O3K_03820 [qseB], O3K_18180 [kdpE] and O3K_06645 [glrR] by phosphorylation.
O3K_06645 [glrR] indirectly activates O3K_16130 [stxB].
O3K_03820 [qseB] induces expression of O3K_10145 [flhD] and O3K_10150 [flhC].
O3K_06635 [glrK] activates O3K_06645 [glrR] by phosphorylation.
O3K_06120 [luxS] is linked to R-THMF (relation type not given).
R-THMF is linked to O3K_12920 [lsrR] (relation type not given).
O3K_12920 [lsrR] represses expression of O3K_12915 [lsrA], O3K_12900 [lsrB], O3K_12910 [lsrC], O3K_12905 [lsrD], O3K_12895 [lsrF], O3K_12890 [lsrG], O3K_12925 [lsrK] and O3K_12920 [lsrR].
O3K_10050 [sdiA] induces expression of O3K_13030 [gadB]/O3K_01310 [gadB]/O3K_01315 [gadB] and O3K_13035 [gadC].
O3K_02280 [crp] induces expression of O3K_23625 [zur].

## Genes
O3K_06120: S-ribosylhomocysteinase [K07173; EC 4.4.1.21]
hfq (O3K_22785): RNA-binding protein Hfq [K03666]
O3K_14025: anthranilate synthase component I [K01657; EC 4.1.3.27]
O3K_11710: phospho-2-dehydro-3-deoxyheptonate aldolase [K01626; EC 2.5.1.54]
O3K_06425: phospho-2-dehydro-3-deoxyheptonate aldolase [K01626; EC 2.5.1.54]
O3K_17900: phospho-2-dehydro-3-deoxyheptonate aldolase [K01626; EC 2.5.1.54]
O3K_03815: sensor protein QseC [K07645; EC 2.7.13.3]
O3K_03820: DNA-binding transcriptional regulator QseB [K07666]
O3K_06635: 2-component sensor protein [K07711; EC 2.7.13.3]
O3K_06645: response regulator GlrR [K07715]
O3K_10145: transcriptional activator FlhD [K02403]
O3K_10150: transcriptional activator FlhC [K02402]
O3K_16135: Shiga toxin 2 subunit A [K11006]
O3K_16130: Shiga toxin 2 subunit B [K11007]
O3K_18180: DNA-binding transcriptional activator KdpE [K07667]
O3K_10050: DNA-binding transcriptional activator SdiA [K07782]
O3K_13030: glutamate decarboxylase beta [K01580; EC 4.1.1.15]
O3K_01310: glutamate decarboxylase [K01580; EC 4.1.1.15]
O3K_01315: glutamate decarboxylase isozyme [K01580; EC 4.1.1.15]
O3K_13035: glutamate/gamma-aminobutyrate antiporter [K20265]
O3K_12900: autoinducer 2-binding protein lsrB [K10555]
O3K_12910: autoinducer 2 ABC transporter permease LsrC [K10556]
O3K_12905: autoinducer 2 import system permease LsrD [K10557]
O3K_12915: autoinducer 2 ABC transporter ATP-binding protein LsrA [K10558]
O3K_12925: autoinducer-2 (AI-2) kinase [K11216; EC 2.7.1.189]
O3K_12920: transcriptional regulator LsrR [K11531]
O3K_12895: autoinducer 2 aldolase [K08321; EC 2.3.1.245]
O3K_12890: autoinducer-2 (AI-2) modifying protein LsrG [K11530; EC 5.3.1.32]
O3K_13295: putative spermidine/putrescine transporter subunit [K02055]
O3K_13280: spermidine/putrescine ABC transporter membrane protein [K02053]
O3K_13285: ABC transporter permease [K02054]
O3K_13290: spermidine/putrescine transporter subunit, ATP-binding component of ABC superfamily transporter [K02052]
O3K_01755: leucine ABC transporter subunit substrate-binding protein LivK [K01999]
O3K_01770: leucine ABC transporter subunit substrate-binding protein LivK [K01999]
O3K_01775: branched-chain amino acid transporter permease subunit LivH [K01997]
livM (O3K_01780): leucine/isoleucine/valine transporter permease subunit [K01998]
livG (O3K_01785): leucine/isoleucine/valine transporter ATP-binding subunit [K01995]
livF (O3K_01790): leucine/isoleucine/valine transporter ATP-binding subunit [K01996]
rcsA (O3K_09880): colanic acid capsular biosynthesis activation protein A [K07781]
O3K_13910: RNase II stability modulator [K14051; EC 3.1.4.52]
O3K_10925: long-chain-fatty-acid--CoA ligase [K01897; EC 6.2.1.3]
O3K_02280: DNA-binding transcriptional dual regulator Crp [K10914]
O3K_23625: zinc uptake transcriptional repressor [K09823]
ribA (O3K_13955): GTP cyclohydrolase II [K01497; EC 3.5.4.25]
ribD (O3K_19435): bifunctional diaminohydroxyphosphoribosylaminopyrimidine deaminase/5-amino-6-(5-phosphoribosylamino)uracil reductase [K11752; EC 3.5.4.26, 1.1.1.193]
O3K_13255: putative inner membrane protein [K09936]
O3K_14430: oligopeptide ABC transporter substrate-binding protein OppA [K15580]
O3K_13675: transport periplasmic protein [K15580]
oppB (O3K_14425): oligopeptide transporter permease [K15581]
O3K_14420: oligopeptide ABC transporter permease OppC [K15582]
oppD (O3K_14415): oligopeptide transporter ATP-binding component [K15583]
O3K_14410: oligopeptide ABC transporter ATP-binding protein OppF [K10823]
O3K_13060: D-ala-D-a la transporter subunit, periplasmic-binding component of ABC superfamily protein [K02035]
O3K_13065: Binding-protein-dependent transporters inner membrane component [K02033]
O3K_13070: D-ala-D-ala transporter subunit [K02034]
O3K_13075: D-ala-D-ala transporter subunit, ATP-binding component of ABC superfamily protein [K02031]
O3K_13080: D-ala-D-ala transporter subunit, ATP-binding component of ABC superfamily protein [K02032]
O3K_25320: membrane protein insertase [K03217]
secE (O3K_23955): preprotein translocase subunit SecE [K03073]
secG (O3K_03065): preprotein translocase subunit SecG [K03075]
secY (O3K_02500): preprotein translocase subunit SecY [K03076]
yajC (O3K_19480): preprotein translocase subunit YajC [K03210]
O3K_21065: preprotein translocase subunit SecA [K03070; EC 7.4.2.8]
O3K_01735: signal recognition particle-docking protein FtsY [K03110]
O3K_00780: preprotein translocase subunit SecB [K03071]
O3K_06380: signal recognition particle protein [K03106; EC 3.6.5.4]

## Compounds on the reference map, across all species
Oxygen; Orthophosphate; Sulfate; Succinate semialdehyde; 4-Aminobutanoate; L-Noradrenaline; L-Adrenaline; L-Fucose; N-Butyryl-L-homoserine lactone; N-(3-Oxooctanoyl)homoserine lactone; N-Heptanoylhomoserine lactone; N-(3-Hydroxy-7-cis-tetradecenoyl)homoserine lactone; 2-Heptyl-3-hydroxy-quinolone; AI-2; 3',5'-Cyclic diGMP; CAI-1; N-Acyl-L-homoserine lactone; cis-11-Methyl-2-dodecenoic acid; 2-Heptyl-4(1H)-quinolone; N-(4-Coumaroyl)-L-homoserine lactone; (4S)-4-Hydroxy-5-phosphooxypentane-2,3-dione; N-(3-Hydroxybutanoyl)-L-homoserine lactone; N-Hexanoyl-L-homoserine lactone; N-(3-Oxohexanoyl)-L-homoserine lactone; N-Octanoyl-L-homoserine lactone; N-3-Hydroxyoctanoyl-L-homoserine lactone; N-3-Oxo-dodecanoyl-L-homoserine lactone; cis-2-Dodecenoic acid; AIP-1; CSP; CSP; Blp; SHP2; SHP3; cCF10; iCF10; cAD1; iAD1; ComX pheromone; PhrA pentapeptide; PhrC pentapeptide; PhrE pentapeptide; PhrF pentapeptide; PhrG pentapeptide; PhrH pentapeptide; PhrK pentapeptide; NprX peptide; PapR peptide; AIP-2; AIP-3; AIP-4; AgrD peptide; AgrD1 peptide; GBAP; R-THMF

This pathway is Quorum sensing - Escherichia coli O104:H4 2011C-3493 (EAEC).
KEGG pathway esl02024
Class: Cellular Processes > Cellular community - prokaryotes

Quorum sensing (QS) is a regulatory system that allows bacteria to share information about cell density and adjust gene expression accordingly. All QS bacteria produce and release chemical signal molecules called autoinducers (AIs) that increase in concentration as a function of cell density. The most commonly studied AIs belong to one of the following three categories: acylated homoserine lactones, also referred to as AI-1, used by Gram-negative bacteria; peptide signals, used by Gram-positive bacteria; and AI-2, used by both Gram-negative and Gram-positive bacteria. QS can be divided into at least 4 steps: production of AIs by the bacterial cell; release of AIs, either actively or passively, into the surrounding environment; recognition of AIs by specific receptors; and leading to changes in gene regulation once they exceed a threshold concentration. The processes controlled by QS include virulence, competence, conjugation, antibiotic production, motility, sporulation, and biofilm formation.

## Related pathways
Flagellar assembly
